One subsystem of Path2Models BMID000000141452, a genome-scale metabolic model of Desulfovibrio salexigens (strain ATCC 14822 / DSM 2638 / NCIB 8403 / VKM B-1763): 22 reactions and 41 genes.
The model assigns no subsystems; reactions are grouped by the KEGG pathway of their KEGG reaction, so a group may be only a fragment of its pathway. Arrows are two-way because the pipeline did not curate directions.

reaction | equation | compartment | EC | gene rule | PMID
D-fructose-1,6-bisphosphate D-glyceraldehyde-3-phosphate-lyase (glycerone-phosphate-forming) | D-fructofuranose 1,6-bisphosphate(4-) <=> D-glyceraldehyde 3-phosphate + glycerone phosphate | intracellular | 4.1.2.13 | Desal_1911 or Desal_3065 or Desal_3250 or MetaCyc_GHES_1942_MONOMER or MetaCyc_GHES_3142_MONOMER or MetaCyc_GHES_3339_MONOMER | -
2-deoxy-D-ribose-5-phosphate acetaldehyde-lyase (D-glyceraldehyde-3-phosphate-forming) | D-glyceraldehyde 3-phosphate + acetaldehyde <=> 2-deoxy-D-ribofuranose 5-phosphate(2-) | intracellular | 4.1.2.4 | Desal_1523 or MetaCyc_GHES_1548_MONOMER | -
R02750 | H(+) + 2-deoxy-D-ribofuranose 5-phosphate(2-) + ADP <=> ATP + Deoxyribose | intracellular | 2.7.1.15 | Desal_2549 | -
2-deoxy-D-ribose 1-phosphate 1,5-phosphomutase | 2-deoxy-alpha-D-ribose 1-phosphate(2-) <=> 2-deoxy-D-ribofuranose 5-phosphate(2-) | intracellular | 5.4.2.7 | - | -
Sedoheptulose-7-phosphate:D-glyceraldehyde-3-phosphate glycolaldehyde transferase | sedoheptulose 7-phosphate(2-) + D-glyceraldehyde 3-phosphate <=> D-xylulose 5-phosphate(2-) + D-ribose 5-phosphate | intracellular | 2.2.1.1 | Desal_0558 or Desal_0559 or Desal_0574 or Desal_0575 or Desal_3668 or MetaCyc_GHES_566_MONOMER or MetaCyc_GHES_567_MONOMER or MetaCyc_GHES_582_MONOMER or MetaCyc_GHES_583_MONOMER or MetaCyc_GHES_3774_MONOMER | -
ATP:D-ribose-5-phosphate diphosphotransferase | H(+) + AMP + 5-phosphoribosyl diphosphate <=> ATP + D-ribose 5-phosphate | intracellular | 2.7.6.1 | Desal_2925 or MetaCyc_GHES_2997_MONOMER | -
ATP:D-ribose 5-phosphotransferase | H(+) + ADP + D-ribose 5-phosphate <=> ATP + beta-D-ribose | intracellular | 2.7.1.15 | Desal_2549 | -
D-ribose-5-phosphate aldose-ketose-isomerase | D-ribulose 5-phosphate(2-) <=> D-ribose 5-phosphate | intracellular | 5.3.1.20, 5.3.1.6 | Desal_3667 or MetaCyc_GHES_3773_MONOMER | -
D-Ribose 1,5-phosphomutase | alpha-D-ribose 1-phosphate(2-) <=> D-ribose 5-phosphate | intracellular | 5.4.2.2, 5.4.2.7 | Desal_0173 or Desal_1293 | -
D-Ribulose-5-phosphate 3-epimerase | D-xylulose 5-phosphate(2-) <=> D-ribulose 5-phosphate(2-) | intracellular | 5.1.3.1 | Desal_1238 or MetaCyc_GHES_1261_MONOMER | -
6-phospho-D-gluconate:NADP+ 2-oxidoreductase (decarboxylating) | CO(2) + D-ribulose 5-phosphate(2-) + NADPH <=> 6-phosphonatooxy-D-gluconate + NADP(+) | intracellular | 1.1.1.-, 1.1.1.44 | MetaCyc_GHES_3853_MONOMER | -
D-glyceraldehyde 3-phosphate:NADP+ oxidoreductase | H2O + NADP(+) + D-glyceraldehyde 3-phosphate <=> 2 H(+) + 3-phospho-D-glycerate + NADPH | intracellular | 1.2.1.9 | Desal_0517 or Desal_1641 or Desal_3753 | -
D-gluconate:NADP+ 2-oxidoreductase | H(+) + 2-dehydro-D-gluconate + NADPH <=> D-gluconate + NADP(+) | intracellular | 1.1.1.215 | MetaCyc_GHES_2691_MONOMER | -
D-Glucono-1,5-lactone lactonohydrolase | H2O + D-glucono-1,5-lactone <=> H(+) + D-gluconate | intracellular | 3.1.1.17 | - | -
D-Fructose 6-phosphate:D-glyceraldehyde-3-phosphate glycolaldehyde transferase | D-xylulose 5-phosphate(2-) + D-erythrose 4-phosphate(2-) <=> D-glyceraldehyde 3-phosphate + beta-D-fructofuranose 6-phosphate(2-) | intracellular | 2.2.1.1 | Desal_0558 or Desal_0559 or Desal_0574 or Desal_0575 or Desal_3668 or MetaCyc_GHES_566_MONOMER or MetaCyc_GHES_567_MONOMER or MetaCyc_GHES_582_MONOMER or MetaCyc_GHES_583_MONOMER or MetaCyc_GHES_3774_MONOMER | -
sedoheptulose-7-phosphate:D-glyceraldehyde-3-phosphate glyceronetransferase | D-erythrose 4-phosphate(2-) + beta-D-fructofuranose 6-phosphate(2-) <=> sedoheptulose 7-phosphate(2-) + D-glyceraldehyde 3-phosphate | intracellular | 2.2.1.2 | Desal_3009 or MetaCyc_GHES_3081_MONOMER | -
ATP:D-fructose-6-phosphate 1-phosphotransferase | H(+) + D-fructofuranose 1,6-bisphosphate(4-) + ADP <=> ATP + beta-D-fructofuranose 6-phosphate(2-) | intracellular | 2.7.1.11 | Desal_0013 or Desal_1815 or Desal_3575 or MetaCyc_GHES_13_MONOMER | -
D-Fructose-1,6-bisphosphate 1-phosphohydrolase | H2O + D-fructofuranose 1,6-bisphosphate(4-) <=> beta-D-fructofuranose 6-phosphate(2-) + phosphate | intracellular | 3.1.3.11 | Desal_1815 or Desal_3575 or Desal_0013 or MetaCyc_GHES_1843_MONOMER or MetaCyc_GHES_3680_MONOMER | -
alpha-D-Glucose 6-phosphate ketol-isomerase | beta-D-fructofuranose 6-phosphate(2-) <=> alpha-D-glucose 6-phosphate(2-) | intracellular | 5.3.1.9 | Desal_3771 | -
alpha-D-Glucose 6-phosphate ketol-isomerase | alpha-D-glucose 6-phosphate(2-) <=> beta-D-glucose 6-phosphate(2-) | intracellular | 5.1.3.15, 5.3.1.9 | Desal_3771 | -
ADP:D-fructose-6-phosphate 1-phosphotransferase | H(+) + AMP + D-fructofuranose 1,6-bisphosphate(4-) <=> ADP + beta-D-fructofuranose 6-phosphate(2-) | intracellular | 2.7.1.146 | Desal_0013 or Desal_1815 or Desal_3575 | -
glyceraldehyde ferredoxin oxidoreductase | H(+) + reduced ferredoxin + D-glycerate <=> oxidized ferredoxin + H2O + D-glyceraldehyde | intracellular | 1.2.7.5 | Desal_0517 or Desal_1641 or Desal_3753 | -

Subsystem: Pentose phosphate pathway